# Cardiolipin Biosynthesis CL(20:2(11Z,14Z)/18:1(9Z)/20:3(11Z,14Z,17Z)/20:4(5Z,8Z,11Z,14Z)) (SMP0240616)

Organism: Homo sapiens
Category: Metabolite Pathway / Metabolic

## Summary
Cardiolipin (CL) is an important component of the inner mitochondrial membrane where it constitutes about 20% of the total lipid composition. It is essential for the optimal function of numerous enzymes that are involved in mitochondrial energy metabolism (Wikipedia). Cardiolipin biosynthesis occurs mainly in the mitochondria, but there also exists an alternative synthesis route for CDP-diacylglycerol that takes place in the endoplasmic reticulum. This second route may supplement this pathway. All membrane-localized enzymes are coloured dark green in the image. First, dihydroxyacetone phosphate (or glycerone phosphate) from glycolysis is used by the cytosolic enzyme glycerol-3-phosphate dehydrogenase [NAD(+)] to synthesize sn-glycerol 3-phosphate. Second, the mitochondrial outer membrane enzyme glycerol-3-phosphate acyltransferase esterifies an acyl-group to the sn-1 position of sn-glycerol 3-phosphate to form 1-acyl-sn-glycerol 3-phosphate (lysophosphatidic acid or LPA). Third, the enzyme 1-acyl-sn-glycerol-3-phosphate acyltransferase converts LPA into phosphatidic acid (PA or 1,2-diacyl-sn-glycerol 3-phosphate) by esterifying an acyl-group to the sn-2 position of the glycerol backbone. PA is then transferred to the inner mitochondrial membrane to continue cardiolipin synthesis. Fourth, magnesium-dependent phosphatidate cytidylyltransferase catalyzes the conversion of PA into CDP-diacylglycerol. Fifth, CDP-diacylglycerol--glycerol-3-phosphate 3-phosphatidyltransferase synthesizes phosphatidylglycerophosphate (PGP). Sixth, phosphatidylglycerophosphatase and protein-tyrosine phosphatase dephosphorylates PGP to form phosphatidylglycerol (PG). Last, cardiolipin synthase catalyzes the synthesis of cardiolipin by transferring a phosphatidyl group from a second CDP-diacylglycerol to PG. It requires a divalent metal cation cofactor.

## Proteins
Glycerol-3-phosphate dehydrogenase [NAD(+)], cytoplasmic (GPD1, P21695); 1-Acyl-sn-glycerol-3-phosphate acyltransferase epsilon (AGPAT5, Q9NUQ2); Phosphatidate cytidylyltransferase 2 (CDS2, O95674); CDP-diacylglycerol--glycerol-3-phosphate 3-phosphatidyltransferase, mitochondrial (PGS1, Q32NB8); Phosphatidylglycerophosphatase and protein-tyrosine phosphatase 1 (PTPMT1, Q8WUK0); Cardiolipin synthase (CRLS1, Q9UJA2); Glycerol-3-phosphate acyltransferase

## Genes in the diagram
GPAM

## Metabolites
Coenzyme A; Cytidine monophosphate; Cytidine triphosphate; Dihydroxyacetone phosphate; Eicosadienoyl-CoA; Glycerol 3-phosphate; Hydrogen Ion; LysoPA(20:2(11Z,14Z)/0:0); NAD; NADH; Oleoyl-CoA; PA(20:2(11Z,14Z)/18:1(9Z)); PG(16:0/16:0); Phosphate; Pyrophosphate; Water

## Reactions among these elements
1. Dihydroxyacetone phosphate + NADH => Glycerol 3-phosphate + NAD; catalysed by Glycerol-3-phosphate dehydrogenase [NAD(+)], cytoplasmic (GPD1)
2. Eicosadienoyl-CoA + Glycerol 3-phosphate => Coenzyme A + LysoPA(20:2(11Z,14Z)/0:0); catalysed by Glycerol-3-phosphate acyltransferase (GPAM)

## References
PMID 16678169, PMID 21173190, PMID 22409430, PMID 16460752, PMID 24549054, PMID 7772607, PMID 14702039, PMID 17974005